Selenocompound metabolism in Dyadobacter fermentans (strain ATCC 700827 / DSM 18053 / NS114)
Subsystem of Path2Models BMID000000140787, a genome-scale metabolic model of Dyadobacter fermentans (strain ATCC 700827 / DSM 18053 / NS114). It holds 11 reactions and 18 genes.
The model assigns no subsystems; reactions are grouped by the KEGG pathway of their KEGG reaction, so a group may be only a fragment of its pathway. Arrows are two-way because the pipeline did not curate directions.

1. Hydrogen selenide:NADP+ oxidoreductase, EC 1.8.1.2, 1.8.1.9
   2 H(+) + 3 H2O + 3 NADP(+) + hydrogen selenide <-> 5 H(+) + selenous acid + 3 NADPH  (intracellular)
   Genes: Dfer_0086 or Dfer_0369 or Dfer_0407 or Dfer_3374
   KEGG R03596

2. R09367
   H(+) + selenous acid + 4 glutathione <-> glutathione disulfide(2-) + 3 H2O + selenodiglutathione(2-)  (intracellular)
   KEGG R09367

3. L-selenocysteine selenide-lyase (L-alanine-forming), EC 4.4.1.16
   H(+) + L-alanine zwitterion + an oxidized electron acceptor + hydrogen selenide <-> AH2 + L-selenocysteine zwitterion  (intracellular)
   Genes: Dfer_2039 or Dfer_5780 or MetaCyc_GI24_2046_MONOMER or MetaCyc_GI24_5832_MONOMER
   KEGG R03599

4. O-phosphorylhomoserine:selenocysteine Se-(3-amino-3-carboxypropyl)transferase, EC 2.5.1.-, 2.5.1.48
   H(+) + O-phosphonato-L-homoserine(2-) + L-selenocysteine zwitterion <-> H(+) + L-selenocystathionine + phosphate  (intracellular)
   Genes: Dfer_3983
   KEGG R04944

5. O4-succinyl-L-homoserine:L-selenocysteine Se-(3-amino-3-carboxypropyl)transferase, EC 2.5.1.48
   H(+) + L-selenocystathionine + succinate(2-) <-> L-selenocysteine zwitterion + O-succinyl-L-homoserinate(1-)  (intracellular)
   Genes: Dfer_3983
   KEGG R04946

6. ATP:selenate adenylyltransferase, EC 2.7.7.4
   2 H(+) + selenic acid + ATP <-> 2 H(+) + diphosphate(3-) + adenosine 5'-phosphoselenate  (intracellular)
   Genes: Dfer_2616 or Dfer_2617 or MetaCyc_GI24_2623_MONOMER or MetaCyc_GI24_2624_MONOMER
   KEGG R04929

7. Selenomethionine:tRNAMet ligase (AMP-forming), EC 6.1.1.10
   diphosphate(3-) + AMP + Sem-tRNA(Met) <-> L-selenomethionine + ATP + tRNA(Met)  (intracellular)
   Genes: Dfer_2956
   KEGG R04773

8. 5-methyltetrahydropteroyltri-L-glutamate:L-selenohomocysteine Se-methyltransferase, EC 2.1.1.13, 2.1.1.14
   5 H(+) + L-selenomethionine + tetrahydropteroyltri-L-glutamate(4-) <-> 5 H(+) + selenohomocysteine + 5-methyltetrahydropteroyltri-L-glutamate(4-)  (intracellular)
   Genes: Dfer_2804 or Dfer_2814 or MetaCyc_GI24_2822_MONOMER
   KEGG R09365

9. Se-methyl-L-selenocysteine methaneselenol-lyase (deaminating; pyruvate-forming), EC 4.4.1.16
   H2O + Se-methyl-L-selenocysteine zwitterion <-> NH4(+) + pyruvate + methylselenol  (intracellular)
   Genes: Dfer_2039 or Dfer_5780
   KEGG R09366

10. methaneselenol:NADP+ oxidoreductase, EC 1.8.1.9
   2 H2O + 2 NADP(+) + methylselenol <-> 2 H(+) + Methylselenic acid + 2 NADPH  (intracellular)
   Genes: Dfer_0086 or Dfer_0369 or Dfer_0407 or Dfer_3374
   KEGG R09372

11. selenophosphate:L-seryl-tRNASec selenium transferase, EC 2.9.1.1
   H(+) + phosphate + L-selenocysteinyl-tRNA(Sec) <-> selenophosphate + L-seryl-tRNA(Sec)  (intracellular)
   Genes: Dfer_2440
   KEGG R08219

Genes: Dfer_0086, Dfer_0369, Dfer_0407, Dfer_3374, Dfer_2956, Dfer_3983, Dfer_2039, Dfer_5780, MetaCyc_GI24_2046_MONOMER, MetaCyc_GI24_5832_MONOMER, Dfer_2616, Dfer_2617, MetaCyc_GI24_2623_MONOMER, MetaCyc_GI24_2624_MONOMER, Dfer_2440, Dfer_2804, Dfer_2814, MetaCyc_GI24_2822_MONOMER